KBase model GCF_001586195.1: Propanoate metabolism
Organism: Solibacillus silvestris
7 reactions and 5 genes.
The model file names no subsystems; reactions are grouped by the subsystem or pathway that their identifiers have in BiGG, VMH, KEGG or MetaCyc, so a group may be only a fragment of its pathway.

reaction | equation | compartment | EC | gene rule | PMID
2-Methyl-3-oxopropanoate:NAD+ oxidoreductase (CoA-propanoylating) | NAD + CoA + 3-Oxo-2-methylpropanoate ⇌ NADH + CO2 + Propionyl-CoA | cytosol | 1.2.1.27 | SOLI23_RS14915 | -
Propanoate:CoA ligase (ADP-forming) | ATP + CoA + Propionate ⇌ ADP + Phosphate + Propionyl-CoA | cytosol | 6.2.1.13 | SOLI23_RS12540 | -
(2S,3R)-3-hydroxybutane-1,2,3-tricarboxylate pyruvate-lyase (succinate-forming) | Methylisocitrate ⇌ Pyruvate + Succinate | cytosol | 4.1.3.30 | SOLI23_RS19640 | -
glycerone-phosphate phosphate-lyase (methylglyoxal-forming) | Glycerone-phosphate → Phosphate + 2-Oxopropanal | cytosol | 4.2.3.3 | SOLI23_RS05105 | -
ATP:propanoate adenylyltransferase | PPi + Propionyladenylate → ATP + Propionate | cytosol | 6.2.1.1, 6.2.1.17 | SOLI23_RS12540 | -
Propionyladenylate:CoA propionyltransferase | CoA + Propionyladenylate → AMP + H+ + Propionyl-CoA | cytosol | 6.2.1.1, 6.2.1.17 | SOLI23_RS12540 | -
(2S,3R)-3-Hydroxybutane-1,2,3-tricarboxylate hydro-lyase | Methylisocitrate ⇌ H2O + cis-2-Methylaconitate | cytosol | 4.2.1.99 | SOLI23_RS07560 | -